A KEGG organism pathway
Organism: Psychrobacillus sp. INOP01 (Prokaryotes > Bacteria > Bacilli > Psychrobacillus)
Derived from the reference map by orthology, which does not show that the pathway is active here.

Reaction sequence 1 (genes listed for only part of it)
Step 1: D-Glyceraldehyde 3-phosphate + Pyruvate <=> 1-Deoxy-D-xylulose 5-phosphate. Pyruvate + D-Glyceraldehyde 3-phosphate <=> 1-Deoxy-D-xylulose 5-phosphate + CO2 (R05636, EC 2.2.1.7). Catalysed by 1-deoxy-D-xylulose-5-phosphate synthase: dxs (KD050_01865).
Step 2: 1-Deoxy-D-xylulose 5-phosphate => 2-C-Methyl-D-erythritol 4-phosphate. 2-C-Methyl-D-erythritol 4-phosphate + NADP+ <=> 1-Deoxy-D-xylulose 5-phosphate + NADPH + H+ (R05688, EC 1.1.1.267). Catalysed by 1-deoxy-D-xylulose-5-phosphate reductoisomerase: KD050_17800.
Step 3: 2-C-Methyl-D-erythritol 4-phosphate => 4-(Cytidine 5'-diphospho)-2-C-methyl-D-erythritol. 2-C-Methyl-D-erythritol 4-phosphate + CTP <=> 4-(Cytidine 5'-diphospho)-2-C-methyl-D-erythritol + Diphosphate (R05633, EC 2.7.7.60). Catalysed by 2-C-methyl-D-erythritol 4-phosphate cytidylyltransferase: ispD (KD050_10065).
Step 4: 4-(Cytidine 5'-diphospho)-2-C-methyl-D-erythritol => 2-Phospho-4-(cytidine 5'-diphospho)-2-C-methyl-D-erythritol. 4-(Cytidine 5'-diphospho)-2-C-methyl-D-erythritol + ATP <=> 2-Phospho-4-(cytidine 5'-diphospho)-2-C-methyl-D-erythritol + ADP (R05634, EC 2.7.1.148). Catalysed by 4-diphosphocytidyl-2-C-methyl-D-erythritol kinase: KD050_11125.
Step 5: 2-Phospho-4-(cytidine 5'-diphospho)-2-C-methyl-D-erythritol => 2-C-Methyl-D-erythritol 2,4-cyclodiphosphate. 2-Phospho-4-(cytidine 5'-diphospho)-2-C-methyl-D-erythritol <=> 2-C-Methyl-D-erythritol 2,4-cyclodiphosphate + CMP (R05637, EC 4.6.1.12). Catalysed by 2-C-methyl-D-erythritol 2,4-cyclodiphosphate synthase: KD050_10060.
Step 6: 2-C-Methyl-D-erythritol 2,4-cyclodiphosphate => 1-Hydroxy-2-methyl-2-butenyl 4-diphosphate. 2-C-Methyl-D-erythritol 2,4-cyclodiphosphate + 2 Reduced ferredoxin <=> 1-Hydroxy-2-methyl-2-butenyl 4-diphosphate + H2O + 2 Oxidized ferredoxin (R08689, EC 1.17.7.1). Catalysed by (E)-4-hydroxy-3-methylbut-2-enyl-diphosphate synthase: ispG (KD050_02145). Alternatively: 1-Hydroxy-2-methyl-2-butenyl 4-diphosphate + H2O + Oxidized flavodoxin <=> 2-C-Methyl-D-erythritol 2,4-cyclodiphosphate + Reduced flavodoxin (R10859, EC 1.17.7.3). Catalysed by (E)-4-hydroxy-3-methylbut-2-enyl-diphosphate synthase: ispG.
Step 7: 1-Hydroxy-2-methyl-2-butenyl 4-diphosphate => Isopentenyl diphosphate. 1-Hydroxy-2-methyl-2-butenyl 4-diphosphate + 2 Reduced ferredoxin + 2 H+ <=> Isopentenyl diphosphate + 2 Oxidized ferredoxin + H2O (R05884, EC 1.17.7.4). Catalysed by 4-hydroxy-3-methylbut-2-en-1-yl diphosphate reductase: KD050_02190.
Step 8: Isopentenyl diphosphate <=> Dimethylallyl diphosphate. Reaction R01123. No gene is listed for this step.

Reaction sequence 2
Step 1: Dimethylallyl diphosphate + Isopentenyl diphosphate => Geranyl diphosphate. Dimethylallyl diphosphate + Isopentenyl diphosphate <=> Diphosphate + Geranyl diphosphate (R01658, EC 2.5.1.1). Catalysed by geranylgeranyl diphosphate synthase, type II: KD050_01870.
Step 2: Geranyl diphosphate + Isopentenyl diphosphate => trans,trans-Farnesyl diphosphate. Geranyl diphosphate + Isopentenyl diphosphate <=> Diphosphate + trans,trans-Farnesyl diphosphate (R02003, EC 2.5.1.10). Catalysed by geranylgeranyl diphosphate synthase, type II: KD050_01870.
Step 3: trans,trans-Farnesyl diphosphate + Isopentenyl diphosphate => Geranylgeranyl diphosphate. trans,trans-Farnesyl diphosphate + Isopentenyl diphosphate <=> Diphosphate + Geranylgeranyl diphosphate (R02061, EC 2.5.1.29). Catalysed by geranylgeranyl diphosphate synthase, type II: KD050_01870.

Further reactions
  Acetyl-CoA <=> Acetoacetyl-CoA. 2 Acetyl-CoA <=> CoA + Acetoacetyl-CoA (R00238, EC 2.3.1.9). Catalysed by acetyl-CoA C-acetyltransferase: KD050_07555, KD050_12890, KD050_14355, KD050_19130.
  (S)-3-Hydroxy-3-methylglutaryl-CoA <=> (R)-Mevalonate. (R)-Mevalonate + CoA + 2 NAD+ <=> (S)-3-Hydroxy-3-methylglutaryl-CoA + 2 NADH + 2 H+ (R02081, EC 1.1.1.88). Catalysed by hydroxymethylglutaryl-CoA reductase: KD050_13580.
  1-Hydroxy-2-methyl-2-butenyl 4-diphosphate => Dimethylallyl diphosphate. Dimethylallyl diphosphate + 2 Oxidized ferredoxin + H2O <=> 1-Hydroxy-2-methyl-2-butenyl 4-diphosphate + 2 Reduced ferredoxin + 2 H+ (R08210, EC 1.17.7.4). Catalysed by 4-hydroxy-3-methylbut-2-en-1-yl diphosphate reductase: KD050_02190.
  trans,trans-Farnesyl diphosphate => di-trans,poly-cis-Undecaprenyl diphosphate. trans,trans-Farnesyl diphosphate + 8 Isopentenyl diphosphate <=> di-trans,poly-cis-Undecaprenyl diphosphate + 8 Diphosphate (R06447, EC 2.5.1.31). Catalysed by undecaprenyl diphosphate synthase: KD050_17790.
  trans,trans-Farnesyl diphosphate => all-trans-Heptaprenyl diphosphate. trans,trans-Farnesyl diphosphate + 4 Isopentenyl diphosphate <=> all-trans-Heptaprenyl diphosphate + 4 Diphosphate (R09247, EC 2.5.1.30). Catalysed by heptaprenyl diphosphate synthase component 1: KD050_19390; heptaprenyl diphosphate synthase component 2: hepT (KD050_19400).

Name of this pathway: Terpenoid backbone biosynthesis - Psychrobacillus sp. INOP01
KEGG pathway psyb00900
Class: Metabolism > Metabolism of terpenoids and polyketides
